654.213 (emmamglass/ProbioticsAndWomensHealth): Phenylalanine metabolism
Organism: Aeromonas veronii
21 reactions and 37 genes.
The model file names no subsystems; reactions are grouped by the subsystem or pathway that their identifiers have in BiGG, VMH, KEGG or MetaCyc, so a group may be only a fragment of its pathway.
Gene identifiers with a prefix, such as roy:G3A56_12125, appear to be sequence matches in KEGG and can belong to other species.

1. N-Benzoylglycine amidohydrolase, EC 3.5.1.32
   Hippurate + H2O <-> Glycine + Benzoate  (cytosol)
   Genes: roy:G3A56_12125 or ppul:RO07_24840

2. Phenylpropanoate:NAD+ delta2-oxidoreductase, EC 1.3.1.31
   (E)-Cinnamate + NADH + H+ <-> Phenylpropanoate + NAD  (cytosol)
   Genes: tep:TepRe1_1798

3. 3-phenylpropanoate,NADH:oxygen oxidoreductase (2,3-hydroxylating), EC 1.14.12.19
   NADH + O2 + H+ + Phenylpropanoate -> cis-3-(3-carboxyethyl)-3,5-cyclohexadiene-1,2-diol + NAD  (cytosol)
   Genes: phm:PSMK_20850

4. 3-oxo-5,6-dehydrosuberyl-CoA thiolase, EC 2.3.1.16
   (5Z)-7-carboxy-3-oxohept-5-enoyl-CoA + CoA <-> 5-Carboxy-2-pentenoyl-CoA + Acetyl-CoA  (cytosol)
   Genes: aalg:AREALGSMS7_02917 or thu:AC731_017460

5. Succinyl-CoA:acetyl-CoA C-acyltransferase, EC 2.3.1.-, 2.3.1.16, 2.3.1.174
   Acetyl-CoA + Succinyl-CoA <-> 3-Oxoadipyl-CoA + CoA  (cytosol)
   Genes: avo:AMS64_10005 or aea:C2U39_21415

6. 3-Hydroxyadipyl-Coa Dehydrogenase, EC 1.1.1.157, 1.1.1.35
   NAD + (3S)-3-Hydroxyadipyl-CoA <-> NADH + H+ + 3-Oxoadipyl-CoA  (cytosol)
   Genes: avr:B565_2037 or avr:B565_3934

7. Acetaldehyde Dehydrogenase (Acetylating), EC 1.2.1.10
   NAD + CoA + Acetaldehyde <-> NADH + Acetyl-CoA + H+  (cytosol)
   Genes: avo:AMS64_12775

8. 2,3-Dehydroadipyl-Coa Hydratase, EC 4.2.1.17
   (3S)-3-Hydroxyadipyl-CoA <-> H2O + 5-Carboxy-2-pentenoyl-CoA  (cytosol)
   Genes: dex:HWD60_13890 or txi:TH3_10075 or avr:B565_2037 or avr:B565_3934

9. 2-(1,2-Epoxy-1,2-Dihydrophenyl)Acetyl-Coa Isomerase, EC 5.3.3.18
   2-Oxepin-2(3H)-ylideneacetyl-CoA -> 2-(1,2-Epoxy-1,2-dihydrophenyl)acetyl-CoA  (cytosol)
   Genes: aalg:AREALGSMS7_02917 or thu:AC731_017460

10. Phenylpyruvate Dioxygenase, EC 1.13.11.27
   O2 + Phenylpyruvate -> 2-Hydroxyphenylacetate + CO2  (cytosol)
   Genes: avo:AMS64_14680

11. trans-Cinnamate,NADH:oxygen oxidoreductase (2,3-hydroxylating), EC 1.14.12.19
   NADH + O2 + H+ + (E)-Cinnamate -> cis-3-(3-Carboxyethenyl)-3,5-cyclohexadiene-1,2-diol + NAD  (cytosol)
   Genes: phm:PSMK_20850

12. Phenylalanine Transaminase, EC 2.6.1.1, 2.6.1.5, 2.6.1.57
   L-Glutamate + Phenylpyruvate <-> 2-Oxoglutarate + L-Phenylalanine  (cytosol)
   Genes: avr:B565_2496 or avo:AMS64_09100 or avo:AMS64_20525

13. L-Phenylalanine,Tetrahydrobiopterin:Oxygen Oxidoreductase (4-Hydroxylating), EC 1.14.16.1
   Tetrahydrobiopterin + O2 + L-Phenylalanine -> L-Tyrosine + Dihydrobiopterin + H2O  (cytosol)
   Genes: avr:B565_1620

14. L-Phenylalanine:Oxygen Oxidoreductase (Decarboxylating), EC 1.11.1.21, 1.11.1.7, 1.13.12.9
   O2 + L-Phenylalanine -> H2O + CO2 + 2-Phenylacetamide  (cytosol)
   Genes: avo:AMS64_02265

15. 2-phenylacetamide amidohydrolase, EC 3.5.1.4
   2-Phenylacetamide + H2O + H+ <-> PACT + NH3  (cytosol)
   Genes: mvq:MYVA_1393 or avo:AMS64_05175 or lagg:B0E33_10030 or vei:Veis_0353

16. Phenylacetate-Coa Ligase, EC 6.2.1.30
   ATP + CoA + PACT -> PPi + AMP + 2 H+ + Phenylacetyl-CoA  (cytosol)
   Genes: dalk:DSCA_28400 or dwd:DSCW_47150 or avr:B565_2945 or dov:DSCO28_35770 or dba:Dbac_1405

17. Phenylacetyl-Coa:Oxygen Oxidoreductase (1,2-Epoxidizing), EC 1.14.13.149
   Phenylacetyl-CoA + NADPH + O2 + H+ -> 2-(1,2-Epoxy-1,2-dihydrophenyl)acetyl-CoA + H2O + NADP  (cytosol)
   Genes: rsi:Runsl_5600 or rua:D1823_20665 or cnr:EB819_09460 or samy:DB32_005349

18. phenylacetyl-CoA:quinone oxidoreductase, EC 1.17.5.1
   H2O + 2 Chinone + Phenylacetyl-CoA <-> Phenylglyoxylyl-CoA + 2 Quinol  (cytosol)
   Genes: shd:SUTH_01621 or azo:azo1947 or eba:ebA5392

19. phenylglyoxylyl-CoA hydrolase, EC 3.1.2.25
   H2O + Phenylglyoxylyl-CoA -> Benzoylformate + CoA + H+  (cytosol)
   Genes: shd:SUTH_01621 or azo:azo1947 or eba:ebA5392

20. Caffeoyl-CoA O-methyltransferase, EC 2.1.1.104
   Caffeoyl-CoA + S-Adenosyl-L-methionine <-> Feruloyl-CoA + S-Adenosyl-homocysteine + H+  (cytosol)
   Genes: opr:Ocepr_0065

21. Aminephen-Rxn.P, EC 1.4.3.21, 1.4.3.4, 1.4.3.6
   Phenethylamine + H2O + O2 -> alpha-Tolualdehyde + NH3 + H2O2  (cytosol)
   Genes: exm:U719_08310

Genes: mvq:MYVA_1393, avo:AMS64_05175, lagg:B0E33_10030, vei:Veis_0353, roy:G3A56_12125, ppul:RO07_24840, rsi:Runsl_5600, rua:D1823_20665, cnr:EB819_09460, samy:DB32_005349, tep:TepRe1_1798, dalk:DSCA_28400, dwd:DSCW_47150, avr:B565_2945, dov:DSCO28_35770, dba:Dbac_1405, aalg:AREALGSMS7_02917, thu:AC731_017460, shd:SUTH_01621, azo:azo1947, eba:ebA5392, avo:AMS64_14680, phm:PSMK_20850, avr:B565_1620, avo:AMS64_10005, aea:C2U39_21415, avo:AMS64_12775, dex:HWD60_13890, txi:TH3_10075, avr:B565_2037, avr:B565_3934, avr:B565_2496, avo:AMS64_09100, avo:AMS64_20525, avo:AMS64_02265, opr:Ocepr_0065, exm:U719_08310